Fatty acid metabolism - Naasia aerilata
KEGG pathway naei01212
Organism: Naasia aerilata (Prokaryotes > Bacteria > Actinomycetota > Naasia)
The steps and any description are KEGG's general ones. This genome's genes are matched to them by orthology.
Only part of this genome's gene assignments is listed here.
Class: Pathway map

## Reactions
trans-Hexadec-2-enoyl-CoA <=> (S)-3-Hydroxyhexadecanoyl-CoA. (S)-3-Hydroxyhexadecanoyl-CoA <=> trans-Hexadec-2-enoyl-CoA + H2O (R04738, EC 4.2.1.17). Catalysed by enoyl-CoA hydratase: paaG_1 (GCM126_00160).
3-Oxopalmitoyl-CoA <=> Tetradecanoyl-CoA + Acetyl-CoA. Tetradecanoyl-CoA + Acetyl-CoA <=> CoA + 3-Oxopalmitoyl-CoA (R03991, EC 2.3.1.16). Catalysed by acetyl-CoA acyltransferase: fadA (GCM126_28030).
trans-Tetradec-2-enoyl-CoA <=> (S)-3-Hydroxytetradecanoyl-CoA. (S)-3-Hydroxytetradecanoyl-CoA <=> trans-Tetradec-2-enoyl-CoA + H2O (R04740, EC 4.2.1.17). Catalysed by enoyl-CoA hydratase: paaG_1.
3-Oxotetradecanoyl-CoA <=> Lauroyl-CoA + Acetyl-CoA. Lauroyl-CoA + Acetyl-CoA <=> CoA + 3-Oxotetradecanoyl-CoA (R03858, EC 2.3.1.16). Catalysed by acetyl-CoA acyltransferase: fadA.
2-trans-Dodecenoyl-CoA <=> (S)-3-Hydroxydodecanoyl-CoA. (S)-3-Hydroxydodecanoyl-CoA <=> 2-trans-Dodecenoyl-CoA + H2O (R04170, EC 4.2.1.17). Catalysed by enoyl-CoA hydratase: paaG_1.
3-Oxododecanoyl-CoA <=> Decanoyl-CoA + Acetyl-CoA. Decanoyl-CoA + Acetyl-CoA <=> CoA + 3-Oxododecanoyl-CoA (R04742, EC 2.3.1.16). Catalysed by acetyl-CoA acyltransferase: fadA.
trans-Dec-2-enoyl-CoA <=> (S)-Hydroxydecanoyl-CoA. (S)-Hydroxydecanoyl-CoA <=> trans-Dec-2-enoyl-CoA + H2O (R04744, EC 4.2.1.17). Catalysed by enoyl-CoA hydratase: paaG_1.
3-Oxodecanoyl-CoA <=> Octanoyl-CoA + Acetyl-CoA. Octanoyl-CoA + Acetyl-CoA <=> CoA + 3-Oxodecanoyl-CoA (R03778, EC 2.3.1.16). Catalysed by acetyl-CoA acyltransferase: fadA.
trans-Oct-2-enoyl-CoA <=> (S)-3-Hydroxyoctanoyl-CoA. (S)-3-Hydroxyoctanoyl-CoA <=> trans-Oct-2-enoyl-CoA + H2O (R04746, EC 4.2.1.17). Catalysed by enoyl-CoA hydratase: paaG_1.
3-Oxooctanoyl-CoA <=> Hexanoyl-CoA + Acetyl-CoA. Hexanoyl-CoA + Acetyl-CoA <=> CoA + 3-Oxooctanoyl-CoA (R04747, EC 2.3.1.16). Catalysed by acetyl-CoA acyltransferase: fadA.
trans-Hex-2-enoyl-CoA <=> (S)-Hydroxyhexanoyl-CoA. (S)-Hydroxyhexanoyl-CoA <=> trans-Hex-2-enoyl-CoA + H2O (R04749, EC 4.2.1.17). Catalysed by enoyl-CoA hydratase: paaG_1.
3-Oxohexanoyl-CoA <=> Butanoyl-CoA + Acetyl-CoA. Acetyl-CoA + Butanoyl-CoA <=> CoA + 3-Oxohexanoyl-CoA (R01177, EC 2.3.1.16, 2.3.1.9). Catalysed by acetyl-CoA C-acetyltransferase: fadA3 (GCM126_00170), GCM126_03450, GCM126_34130, GCM126_36270; acetyl-CoA acyltransferase: fadA.
Crotonoyl-CoA <=> (S)-3-Hydroxybutanoyl-CoA. (S)-3-Hydroxybutanoyl-CoA <=> Crotonoyl-CoA + H2O (R03026, EC 4.2.1.17). Catalysed by enoyl-CoA hydratase: paaG_1.
Acetoacetyl-CoA <=> Acetyl-CoA. 2 Acetyl-CoA <=> CoA + Acetoacetyl-CoA (R00238, EC 2.3.1.16, 2.3.1.9). Catalysed by acetyl-CoA C-acetyltransferase: fadA3, GCM126_03450, GCM126_34130, GCM126_36270; acetyl-CoA acyltransferase: fadA.
Acetyl-CoA => Malonyl-CoA. ATP + Acetyl-CoA + HCO3- <=> ADP + Orthophosphate + Malonyl-CoA (R00742, EC 6.4.1.2). Catalysed by acetyl-CoA/propionyl-CoA/long-chain acyl-CoA carboxylase, biotin carboxylase, biotin carboxyl carrier protein: GCM126_17690.
Hexadecanoic acid => Palmitoyl-CoA. ATP + Hexadecanoic acid + CoA <=> AMP + Palmitoyl-CoA + Diphosphate (R01280, EC 6.2.1.3). Catalysed by long-chain-fatty-acid---CoA ligase: GCM126_27580.

## Modules complete in this genome
beta-Oxidation, acyl-CoA synthesis (M00086)
